Nicotinate and nicotinamide metabolism - Synechococcus sp. PCC 6312
KEGG pathway syne00760
Organism: Synechococcus sp. PCC 6312 (Prokaryotes > Bacteria > Cyanobacteriota > Synechococcus)
The steps and any description are KEGG's general ones. This genome's genes are matched to them by orthology.
Class: Metabolism > Metabolism of cofactors and vitamins

NAD biosynthesis, aspartate => quinolinate => NAD (module M00115, partly present):
1) L-Aspartate => Iminoaspartate. L-Aspartate + Oxygen <=> Iminoaspartate + Hydrogen peroxide (R00481, EC 1.4.3.16). Catalysed by L-aspartate oxidase: Syn6312_0844.
2) Iminoaspartate => Quinolinate. Quinolinate + 2 H2O + Orthophosphate <=> Iminoaspartate + Glycerone phosphate (R04292, EC 2.5.1.72). Catalysed by quinolinate synthase: Syn6312_1524.
3) Quinolinate => Nicotinate D-ribonucleotide. Nicotinate D-ribonucleotide + Diphosphate + CO2 <=> Quinolinate + 5-Phospho-alpha-D-ribose 1-diphosphate (R03348, EC 2.4.2.19). Catalysed by nicotinate-nucleotide pyrophosphorylase (carboxylating): Syn6312_3664.
4) Nicotinate D-ribonucleotide <=> Deamino-NAD+. ATP + Nicotinate D-ribonucleotide <=> Diphosphate + Deamino-NAD+ (R03005, EC 2.7.7.1). Catalysed by bifunctional NMN adenylyltransferase/nudix hydrolase: Syn6312_3463.
5) Deamino-NAD+ => NAD+. ATP + Deamino-NAD+ + L-Glutamine + H2O <=> AMP + Diphosphate + NAD+ + L-Glutamate (R00257, EC 6.3.5.1). Catalysed by NAD+ synthase (glutamine-hydrolysing): Syn6312_2324.

Further reactions:
  Succinate semialdehyde => Succinate. Succinate semialdehyde + NAD+ + H2O <=> Succinate + NADH + H+ (R00713, EC 1.2.1.16). Catalysed by succinate-semialdehyde dehydrogenase / glutarate-semialdehyde dehydrogenase: Syn6312_0645.
  Succinate semialdehyde => Succinate. Succinate semialdehyde + NADP+ + H2O <=> Succinate + NADPH + H+ (R00714, EC 1.2.1.16, 1.2.1.79). Catalysed by succinate-semialdehyde dehydrogenase / glutarate-semialdehyde dehydrogenase: Syn6312_0645.
  Nicotinate D-ribonucleotide => Nicotinate D-ribonucleoside. Nicotinate D-ribonucleotide + H2O <=> Nicotinate D-ribonucleoside + Orthophosphate (R03346, EC 3.1.3.5). Catalysed by 5'-nucleotidase: Syn6312_2353; 5'/3'-nucleotidase: Syn6312_0677; 5'-nucleotidase / UDP-sugar diphosphatase: Syn6312_1733.
  Nicotinate D-ribonucleoside <=> Nicotinate. Nicotinate D-ribonucleoside + Orthophosphate <=> Nicotinate + alpha-D-Ribose 1-phosphate + H+ (R02295, EC 2.4.2.1). Catalysed by purine-nucleoside phosphorylase: Syn6312_1624.
  Nicotinamide D-ribonucleotide <=> NAD+. ATP + Nicotinamide D-ribonucleotide <=> Diphosphate + NAD+ (R00137, EC 2.7.7.1). Catalysed by bifunctional NMN adenylyltransferase/nudix hydrolase: Syn6312_3463.
  NAD+ => NADP+. ATP + NAD+ <=> ADP + NADP+ (R00104, EC 2.7.1.23). Catalysed by NAD+ kinase: Syn6312_0762, Syn6312_2448.
  NAD+ <=> NADP+. NADPH + NAD+ + H+ <=> NADP+ + NADH + H+ (R13176, EC 7.1.1.1). Catalysed by proton-translocating NAD(P)+ transhydrogenase subunit alpha: Syn6312_3492, Syn6312_3493; proton-translocating NAD(P)+ transhydrogenase subunit beta: Syn6312_3494.
  Nicotinamide D-ribonucleotide <=> Nicotinamide. Nicotinamide D-ribonucleotide + Diphosphate <=> Nicotinamide + 5-Phospho-alpha-D-ribose 1-diphosphate (R01271, EC 2.4.2.12). Catalysed by nicotinamide phosphoribosyltransferase: Syn6312_3462.
  Nicotinamide D-ribonucleotide => Nicotinamide-beta-riboside. Nicotinamide D-ribonucleotide + H2O <=> Nicotinamide-beta-riboside + Orthophosphate (R02323, EC 3.1.3.5). Catalysed by 5'-nucleotidase: Syn6312_2353; 5'/3'-nucleotidase: Syn6312_0677; 5'-nucleotidase / UDP-sugar diphosphatase: Syn6312_1733.
  Nicotinamide-beta-riboside <=> Nicotinamide. Nicotinamide-beta-riboside + Orthophosphate <=> Nicotinamide + alpha-D-Ribose 1-phosphate (R02294, EC 2.4.2.1). Catalysed by purine-nucleoside phosphorylase: Syn6312_1624.
